Biosynthesis of cofactors - Eulemur rufifrons (Bennett's brown lemur)
KEGG pathway eruf01240
Organism: Eulemur rufifrons (Bennett's brown lemur) (Eukaryotes > Animals > Mammals > Primates)
Projected from a reference pathway through KEGG orthologs, so not all of it need apply to this organism.
Only part of this genome's gene assignments is listed here.
Class: Pathway map

Heme biosynthesis, animals and fungi, glycine => heme (module M00868, complete in this genome)
1) Glycine => 5-Aminolevulinate. Succinyl-CoA + Glycine <=> 5-Aminolevulinate + CoA + CO2 (R00830, EC 2.3.1.37). Catalysed by 5-aminolevulinate synthase: ALAS2 (138378112), ALAS1 (138388208).
2) 5-Aminolevulinate => Porphobilinogen. 2 5-Aminolevulinate <=> Porphobilinogen + 2 H2O (R00036, EC 4.2.1.24). Catalysed by porphobilinogen synthase: ALAD (138388459).
3) Porphobilinogen => Hydroxymethylbilane. 4 Porphobilinogen + H2O <=> Hydroxymethylbilane + 4 Ammonia (R00084, EC 2.5.1.61). Catalysed by hydroxymethylbilane synthase: HMBS (138383778).
4) Hydroxymethylbilane => Uroporphyrinogen III. Hydroxymethylbilane <=> Uroporphyrinogen III + H2O (R03165, EC 4.2.1.75). Catalysed by uroporphyrinogen-III synthase: UROS (138376093).
5) Uroporphyrinogen III => Coproporphyrinogen III. Uroporphyrinogen III <=> Coproporphyrinogen III + 4 CO2 (R03197, EC 4.1.1.37). Catalysed by uroporphyrinogen decarboxylase: UROD (138390608).
6) Coproporphyrinogen III => Protoporphyrinogen IX. Coproporphyrinogen III + Oxygen <=> Protoporphyrinogen IX + 2 CO2 + 2 H2O (R03220, EC 1.3.3.3). Catalysed by coproporphyrinogen III oxidase: CPOX (138386234).
7) Protoporphyrinogen IX => Protoporphyrin. Protoporphyrinogen IX + 3 Oxygen <=> Protoporphyrin + 3 Hydrogen peroxide (R03222, EC 1.3.3.4). Catalysed by protoporphyrinogen/coproporphyrinogen III oxidase: PPOX (138390749).
8) Protoporphyrin => Heme. Protoporphyrin + Fe2+ <=> Heme + 2 H+ (R00310, EC 4.98.1.1). Catalysed by protoporphyrin/coproporphyrin ferrochelatase: FECH (138383267).

Ascorbate biosynthesis, animals, glucose-1P => ascorbate (module M00129, complete in this genome)
1) D-Glucose 1-phosphate => UDP-glucose. UTP + D-Glucose 1-phosphate <=> Diphosphate + UDP-glucose (R00289, EC 2.7.7.9). Catalysed by UTP--glucose-1-phosphate uridylyltransferase: UGP2 (138399871).
2) UDP-glucose => UDP-glucuronate. UDP-glucose + H2O + 2 NAD+ <=> UDP-glucuronate + 2 NADH + 2 H+ (R00286, EC 1.1.1.22). Catalysed by UDPglucose 6-dehydrogenase: UGDH (138399977).
3) UDP-glucuronate => beta-D-Glucuronoside. UDP-glucuronate + ROH <=> UDP + beta-D-Glucuronoside (R01383, EC 2.4.1.17). Catalysed by glucuronosyltransferase: 138374863, 138381535, 138381551, 138381556, 138383295.
4) beta-D-Glucuronoside => D-Glucuronate. H2O + beta-D-Glucuronoside <=> D-Glucuronate + Alcohol (R01478, EC 3.2.1.31). Catalysed by beta-glucuronidase: GUSB (138394304).
5) D-Glucuronate => L-Gulonate. L-Gulonate + NADP+ <=> D-Glucuronate + NADPH + H+ (R01481, EC 1.1.1.2). Catalysed by alcohol dehydrogenase (NADP+): AKR1A1 (138390609).
6) L-Gulonate => L-Gulono-1,4-lactone. L-Gulono-1,4-lactone + H2O <=> L-Gulonate (R02933, EC 3.1.1.17). Catalysed by gluconolactonase: RGN (138377961), 138378463.
7) L-Gulono-1,4-lactone => Ascorbate. L-Gulono-1,4-lactone + Oxygen <=> L-xylo-Hexulonolactone + Hydrogen peroxide (R03184, EC 1.1.3.8). Catalysed by L-gulonolactone oxidase: 138393592. Then: Ascorbate <=> L-xylo-Hexulonolactone (R00647). Non-enzymatic. Alternatively: L-Gulono-1,4-lactone + Oxygen <=> Ascorbate + Hydrogen peroxide (R10053, EC 1.1.3.8). Catalysed by L-gulonolactone oxidase: 138393592.

Ubiquinone biosynthesis, eukaryotes, 4-hydroxybenzoate + polyprenyl-PP => ubiquinone (module M00128, complete in this genome)
1) 4-Hydroxybenzoate + all-trans-Polyprenyl diphosphate => 4-Hydroxy-3-polyprenylbenzoate. all-trans-Polyprenyl diphosphate + 4-Hydroxybenzoate <=> 4-Hydroxy-3-polyprenylbenzoate + Diphosphate (R05000, EC 2.5.1.39). Catalysed by 4-hydroxybenzoate polyprenyltransferase: COQ2 (138393977).
2) 4-Hydroxy-3-polyprenylbenzoate => 3,4-Dihydroxy-5-polyprenylbenzoate. Reaction R08770.
3) 3,4-Dihydroxy-5-polyprenylbenzoate => 3-Methoxy-4-hydroxy-5-polyprenylbenzoate. 3,4-Dihydroxy-5-polyprenylbenzoate + S-Adenosyl-L-methionine <=> 3-Methoxy-4-hydroxy-5-polyprenylbenzoate + S-Adenosyl-L-homocysteine (R08771, EC 2.1.1.114). Catalysed by polyprenyldihydroxybenzoate methyltransferase / 3-demethylubiquinol 3-O-methyltransferase: COQ3 (138395445).
4) 3-Methoxy-4-hydroxy-5-polyprenylbenzoate => 2-Polyprenyl-6-methoxyphenol. 3-Methoxy-4-hydroxy-5-polyprenylbenzoate <=> 2-Polyprenyl-6-methoxyphenol + CO2 (R08772, EC 4.1.1.130). Catalysed by 4-hydroxy-3-methoxy-5-polyprenylbenzoate decarboxylase: COQ4 (138388509).
5) 2-Polyprenyl-6-methoxyphenol => 2-Methoxy-6-all-trans-polyprenyl-1,4-benzoquinol. Reaction R13426.
6) 2-Methoxy-6-all-trans-polyprenyl-1,4-benzoquinol => 5-Methoxy-2-methyl-3-(all-trans-polyprenyl)benzene-1,4-diol. S-Adenosyl-L-methionine + 2-Methoxy-6-all-trans-polyprenyl-1,4-benzoquinol <=> S-Adenosyl-L-homocysteine + 5-Methoxy-2-methyl-3-(all-trans-polyprenyl)benzene-1,4-diol (R09737, EC 2.1.1.201). Catalysed by 2-methoxy-6-polyprenyl-1,4-benzoquinol methylase: COQ5 (138401502).
7) 5-Methoxy-2-methyl-3-(all-trans-polyprenyl)benzene-1,4-diol => 2-Polyprenyl-3-methyl-6-methoxy-1,4-benzoquinone. Reaction R13456.
8) 2-Polyprenyl-3-methyl-6-methoxy-1,4-benzoquinone => 2-Polyprenyl-3-methyl-5-hydroxy-6-methoxy-1,4-benzoquinone. 2-Polyprenyl-3-methyl-6-methoxy-1,4-benzoquinone + NADH + Oxygen <=> 2-Polyprenyl-3-methyl-5-hydroxy-6-methoxy-1,4-benzoquinone + NAD+ + H2O (R13408, EC 1.14.13.253). Catalysed by 3-demethoxyubiquinone 3-hydroxylase (NADH): COQ7 (138394243).
9) 2-Polyprenyl-3-methyl-5-hydroxy-6-methoxy-1,4-benzoquinone => Ubiquinone. 2-Polyprenyl-3-methyl-5-hydroxy-6-methoxy-1,4-benzoquinone + S-Adenosyl-L-methionine <=> Ubiquinone + S-Adenosyl-L-homocysteine (R08781, EC 2.1.1.64). Catalysed by polyprenyldihydroxybenzoate methyltransferase / 3-demethylubiquinol 3-O-methyltransferase: COQ3.

NAD biosynthesis, tryptophan => quinolinate => NAD (module M00912, complete in this genome)
1) L-Tryptophan => L-Formylkynurenine. L-Tryptophan + Oxygen <=> L-Formylkynurenine (R00678, EC 1.13.11.11, 1.13.11.52). Catalysed by tryptophan 2,3-dioxygenase: TDO2 (138398605); indoleamine 2,3-dioxygenase: IDO2 (138393646), IDO1 (138393800).
2) L-Formylkynurenine => L-Kynurenine. Reaction R01959.
3) L-Kynurenine => 3-Hydroxy-L-kynurenine. Reaction R01960.
4) 3-Hydroxy-L-kynurenine => 3-Hydroxyanthranilate. 3-Hydroxy-L-kynurenine + H2O <=> 3-Hydroxyanthranilate + L-Alanine (R02668, EC 3.7.1.3). Catalysed by kynureninase: KYNU (138386541).
5) 3-Hydroxyanthranilate => 2-Amino-3-carboxymuconate semialdehyde. 3-Hydroxyanthranilate + Oxygen <=> 2-Amino-3-carboxymuconate semialdehyde (R02665, EC 1.13.11.6). Catalysed by 3-hydroxyanthranilate 3,4-dioxygenase: HAAO (138400312).
6) 2-Amino-3-carboxymuconate semialdehyde => Quinolinate. Quinolinate + H2O <=> 2-Amino-3-carboxymuconate semialdehyde (R04293). Non-enzymatic.
7) Quinolinate => Nicotinate D-ribonucleotide. Nicotinate D-ribonucleotide + Diphosphate + CO2 <=> Quinolinate + 5-Phospho-alpha-D-ribose 1-diphosphate (R03348, EC 2.4.2.19). Catalysed by nicotinate-nucleotide pyrophosphorylase (carboxylating): QPRT (138394220).
8) Nicotinate D-ribonucleotide => Deamino-NAD+. ATP + Nicotinate D-ribonucleotide <=> Diphosphate + Deamino-NAD+ (R03005, EC 2.7.7.1, 2.7.7.18). Catalysed by nicotinamide mononucleotide adenylyltransferase: NMNAT2 (138375840), NMNAT3 (138386636), NMNAT1 (138390433).
9) Deamino-NAD+ => NAD+. ATP + Deamino-NAD+ + L-Glutamine + H2O <=> AMP + Diphosphate + NAD+ + L-Glutamate (R00257, EC 6.3.5.1). Catalysed by NAD+ synthase (glutamine-hydrolysing): NADSYN1 (138385378).

Adenine ribonucleotide biosynthesis, IMP => ADP,ATP (module M00049, complete in this genome)
1) IMP => N6-(1,2-Dicarboxyethyl)-AMP. GTP + IMP + L-Aspartate <=> GDP + Orthophosphate + N6-(1,2-Dicarboxyethyl)-AMP (R01135, EC 6.3.4.4). Catalysed by adenylosuccinate synthase: ADSS2 (138393457), ADSS1 (138396920).
2) N6-(1,2-Dicarboxyethyl)-AMP => AMP. N6-(1,2-Dicarboxyethyl)-AMP <=> Fumarate + AMP (R01083, EC 4.3.2.2). Catalysed by adenylosuccinate lyase: ADSL (138396577).
3) AMP => ADP. ATP + AMP <=> 2 ADP (R00127, EC 2.7.4.3). Catalysed by adenylate kinase: AK6 (138398126). Alternatively: Nucleoside triphosphate + AMP <=> NDP + ADP (R00333, EC 2.7.4.10). Catalysed by nucleoside-triphosphate--adenylate kinase: AK3 (138388372).
4) ADP => ATP. ATP + NDP <=> ADP + Nucleoside triphosphate (R00331, EC 2.7.4.6). Catalysed by nucleoside-diphosphate kinase: NME6 (138386871), NME7 (138390713), 138392067, NME1 (138392068), 138393756, NME3 (138394390), NME4 (138394427).

Pyrimidine ribonucleotide biosynthesis, UMP => UDP/UTP,CDP/CTP (module M00052, complete in this genome)
1) UMP <=> UDP. ATP + UMP <=> ADP + UDP (R00158, EC 2.7.4.14). Catalysed by UMP-CMP kinase: CMPK1 (138389502).
2) UDP <=> UTP. ATP + UDP <=> ADP + UTP (R00156, EC 2.7.4.6). Catalysed by nucleoside-diphosphate kinase: NME6, NME7, 138392067, NME1, 138393756, NME3, NME4.
3) UTP => CTP. ATP + UTP + Ammonia <=> ADP + Orthophosphate + CTP (R00571, EC 6.3.4.2). Catalysed by CTP synthase: CTPS2 (138377831), CTPS1 (138389425). Alternatively: ATP + UTP + L-Glutamine + H2O <=> ADP + Orthophosphate + CTP + L-Glutamate (R00573, EC 6.3.4.2). Catalysed by CTP synthase: CTPS2, CTPS1.
4) CTP <=> CDP. ATP + CDP <=> ADP + CTP (R00570, EC 2.7.4.6). Catalysed by nucleoside-diphosphate kinase: NME6, NME7, 138392067, NME1, 138393756, NME3, NME4.

Coenzyme A biosynthesis, pantothenate => CoA (module M00120, complete in this genome)
1) Pantothenate => D-4'-Phosphopantothenate. ATP + Pantothenate <=> ADP + D-4'-Phosphopantothenate (R03018, EC 2.7.1.33). Catalysed by type II pantothenate kinase: PANK1 (138376594), PANK3 (138392942), PANK2 (138400628).
2) D-4'-Phosphopantothenate => (R)-4'-Phosphopantothenoyl-L-cysteine. ATP + D-4'-Phosphopantothenate + L-Cysteine <=> AMP + Diphosphate + (R)-4'-Phosphopantothenoyl-L-cysteine (R04230, EC 6.3.2.51). Catalysed by phosphopantothenate---cysteine ligase (ATP): PPCS (138389434).
3) (R)-4'-Phosphopantothenoyl-L-cysteine => Pantetheine 4'-phosphate. (R)-4'-Phosphopantothenoyl-L-cysteine <=> Pantetheine 4'-phosphate + CO2 (R03269, EC 4.1.1.36). Catalysed by phosphopantothenoylcysteine decarboxylase: PPCDC (138374451).
4) Pantetheine 4'-phosphate => Dephospho-CoA. ATP + Pantetheine 4'-phosphate <=> Diphosphate + Dephospho-CoA (R03035, EC 2.7.7.3). Catalysed by phosphopantetheine adenylyltransferase / dephospho-CoA kinase: COASY (138392145).
5) Dephospho-CoA => CoA. ATP + Dephospho-CoA <=> ADP + CoA (R00130, EC 2.7.1.24). Catalysed by phosphopantetheine adenylyltransferase / dephospho-CoA kinase: COASY.

Molybdenum cofactor biosynthesis, GTP => molybdenum cofactor (module M00880, complete in this genome)
1) GTP => (8S)-3',8-Cyclo-7,8-dihydroguanosine 5'-triphosphate. GTP + S-Adenosyl-L-methionine + Reduced acceptor <=> (8S)-3',8-Cyclo-7,8-dihydroguanosine 5'-triphosphate + 5'-Deoxyadenosine + L-Methionine + Acceptor (R09394, EC 4.1.99.22). Catalysed by GTP 3',8-cyclase / cyclic pyranopterin monophosphate synthase: MOCS1 (138395895).
2) (8S)-3',8-Cyclo-7,8-dihydroguanosine 5'-triphosphate => Precursor Z. (8S)-3',8-Cyclo-7,8-dihydroguanosine 5'-triphosphate + H2O <=> Precursor Z + Diphosphate (R11372, EC 4.6.1.17). Catalysed by GTP 3',8-cyclase / cyclic pyranopterin monophosphate synthase: MOCS1.
3) Precursor Z => Molybdopterin. Precursor Z + 2 Thiocarboxy-[sulfur-carrier protein] <=> Molybdopterin + 2 Sulfur-carrier protein (R09395, EC 2.8.1.12). Catalysed by molybdopterin synthase catalytic subunit: MOCS2 (138398427).
4) Molybdopterin => Adenylated molybdopterin. ATP + Molybdopterin <=> Diphosphate + Adenylated molybdopterin (R09726, EC 2.7.7.75). Catalysed by gephyrin: GPHN (138395214).
5) Adenylated molybdopterin => Molybdoenzyme molybdenum cofactor. Adenylated molybdopterin + Molybdate <=> Molybdoenzyme molybdenum cofactor + AMP + H2O (R09735, EC 2.10.1.1). Catalysed by gephyrin: GPHN.

Lipoic acid biosynthesis, animals and bacteria, octanoyl-ACP => dihydrolipoyl-H => dihydrolipoyl-E2 (module M00883, complete in this genome)
1) Octanoyl-[acp] => [Glycine cleavage system H]-N6-octanoyl-L-lysine. Octanoyl-[acp] + Glycine cleavage system H <=> [Glycine cleavage system H]-N6-octanoyl-L-lysine + Acyl-carrier protein (R12428, EC 2.3.1.181). Catalysed by lipoyl(octanoyl) transferase 2: LIPT2 (138384009).
2) [Glycine cleavage system H]-N6-octanoyl-L-lysine => Dihydrolipoylprotein. [Glycine cleavage system H]-N6-octanoyl-L-lysine + [Fe-S] cluster scaffold protein carrying a [4Fe-4S]2+ cluster + 2 S-Adenosyl-L-methionine + 2 Reduced [2Fe-2S] ferredoxin + 8 H+ <=> Dihydrolipoylprotein + [Fe-S] cluster scaffold protein + 2 Hydrogen sulfide + 4 Fe2+ + 2 L-Methionine + 2 5'-Deoxyadenosine + 2 Oxidized [2Fe-2S] ferredoxin (R12424, EC 2.8.1.8). Catalysed by lipoyl synthase: LIAS (138399978).
3) Dihydrolipoylprotein => Enzyme N6-(dihydrolipoyl)lysine. Dihydrolipoylprotein + Lipoyl-carrier protein E2 <=> Glycine cleavage system H + Enzyme N6-(dihydrolipoyl)lysine (R12432, EC 2.3.1.204). Catalysed by lipoyltransferase 1: LIPT1 (138399986).

Glutathione biosynthesis, glutamate => glutathione (module M00118, complete in this genome)
1) L-Glutamate => gamma-L-Glutamyl-L-cysteine. ATP + L-Glutamate + L-Cysteine <=> ADP + Orthophosphate + gamma-L-Glutamyl-L-cysteine (R00894, EC 6.3.2.2). Catalysed by glutamate---cysteine ligase catalytic subunit: GCLC (138396061); glutamate---cysteine ligase regulatory subunit: GCLM (138389700).
2) gamma-L-Glutamyl-L-cysteine => Glutathione. ATP + gamma-L-Glutamyl-L-cysteine + Glycine <=> ADP + Orthophosphate + Glutathione (R00497, EC 6.3.2.3). Catalysed by glutathione synthase: GSS (138401064).

De novo pyrimidine biosynthesis, glutamine (+ PRPP) => UMP (module M00051, partly present)
1) L-Glutamine => Carbamoyl phosphate. 2 ATP + L-Glutamine + HCO3- + H2O <=> 2 ADP + Orthophosphate + L-Glutamate + Carbamoyl phosphate (R00575, EC 6.3.5.5). Catalysed by carbamoyl-phosphate synthase / aspartate carbamoyltransferase / dihydroorotase: CAD (138400228).
2) Carbamoyl phosphate => N-Carbamoyl-L-aspartate. Carbamoyl phosphate + L-Aspartate <=> Orthophosphate + N-Carbamoyl-L-aspartate (R01397, EC 2.1.3.2). Catalysed by carbamoyl-phosphate synthase / aspartate carbamoyltransferase / dihydroorotase: CAD.
3) N-Carbamoyl-L-aspartate => (S)-Dihydroorotate. (S)-Dihydroorotate + H2O <=> N-Carbamoyl-L-aspartate (R01993, EC 3.5.2.3). Catalysed by carbamoyl-phosphate synthase / aspartate carbamoyltransferase / dihydroorotase: CAD.
4) (S)-Dihydroorotate => Orotate. (S)-Dihydroorotate + Quinone <=> Orotate + Hydroquinone (R01868, EC 1.3.5.2). Catalysed by dihydroorotate dehydrogenase: DHODH (138373722).
5) Orotate + 5-Phospho-alpha-D-ribose 1-diphosphate => Orotidine 5'-phosphate. Orotidine 5'-phosphate + Diphosphate <=> Orotate + 5-Phospho-alpha-D-ribose 1-diphosphate (R01870, EC 2.4.2.10). Catalysed by uridine monophosphate synthetase: UMPS (138386351).
6) Orotidine 5'-phosphate => UMP. Orotidine 5'-phosphate <=> UMP + CO2 (R00965, EC 4.1.1.23). Catalysed by uridine monophosphate synthetase: UMPS.

Heme biosynthesis, bacteria, glutamyl-tRNA => coproporphyrin III => heme (module M00926, partly present)
1) L-Glutamyl-tRNA(Glu) => (S)-4-Amino-5-oxopentanoate. Reaction R04109.
2) (S)-4-Amino-5-oxopentanoate => 5-Aminolevulinate. Reaction R02272.
3) 5-Aminolevulinate => Porphobilinogen. Reaction R00036 (ALAD), as in step 2 of module M00868.
4) Porphobilinogen => Hydroxymethylbilane. Reaction R00084 (HMBS), as in step 3 of module M00868.
5) Hydroxymethylbilane => Uroporphyrinogen III. Reaction R03165 (UROS), as in step 4 of module M00868.
6) Uroporphyrinogen III => Coproporphyrinogen III. Reaction R03197 (UROD), as in step 5 of module M00868.
7) Coproporphyrinogen III => Coproporphyrin III. Coproporphyrinogen III + 3 Oxygen <=> Coproporphyrin III + 3 Hydrogen peroxide (R04178, EC 1.3.3.15). Catalysed by protoporphyrinogen/coproporphyrinogen III oxidase: PPOX.
8) Coproporphyrin III => Fe-coproporphyrin III. Fe-coproporphyrin III + 2 H+ <=> Coproporphyrin III + Fe2+ (R11329, EC 4.99.1.9). Catalysed by protoporphyrin/coproporphyrin ferrochelatase: FECH.
9) Fe-coproporphyrin III => Heme. Reaction R11522.

Lipoic acid biosynthesis, plants and bacteria, octanoyl-ACP => dihydrolipoyl-E2/H (module M00881, partly present)
1) Octanoyl-[acp] => [Lipoyl-carrier protein E2]-N6-octanoyl-L-lysine. Octanoyl-[acp] + Lipoyl-carrier protein E2 <=> [Lipoyl-carrier protein E2]-N6-octanoyl-L-lysine + Acyl-carrier protein (R12427, EC 2.3.1.181). Catalysed by lipoyltransferase 1: LIPT1.
2) [Lipoyl-carrier protein E2]-N6-octanoyl-L-lysine => Enzyme N6-(dihydrolipoyl)lysine. [Lipoyl-carrier protein E2]-N6-octanoyl-L-lysine + [Fe-S] cluster scaffold protein carrying a [4Fe-4S]2+ cluster + 2 S-Adenosyl-L-methionine + 2 Reduced [2Fe-2S] ferredoxin + 8 H+ <=> Enzyme N6-(dihydrolipoyl)lysine + [Fe-S] cluster scaffold protein + 2 Hydrogen sulfide + 4 Fe2+ + 2 L-Methionine + 2 5'-Deoxyadenosine + 2 Oxidized [2Fe-2S] ferredoxin (R12423, EC 2.8.1.8). Catalysed by lipoyl synthase: LIAS.
3) From the substrate of step 1: Octanoyl-[acp] => [Glycine cleavage system H]-N6-octanoyl-L-lysine. Reaction R12428 (LIPT2), as in step 1 of module M00883.
4) [Glycine cleavage system H]-N6-octanoyl-L-lysine => Dihydrolipoylprotein. Reaction R12424 (LIAS), as in step 2 of module M00883.

C1-unit interconversion, eukaryotes (module M00141, partly present)
1) Tetrahydrofolate => 5,10-Methylenetetrahydrofolate. 5,10-Methylenetetrahydrofolate + Glycine + H2O <=> Tetrahydrofolate + L-Serine (R00945, EC 2.1.2.1). Catalysed by glycine hydroxymethyltransferase: SHMT1 (138391877), SHMT2 (138397500).
2) 5,10-Methylenetetrahydrofolate <=> 5,10-Methenyltetrahydrofolate. Reaction R01220 or R01218.
3) 5,10-Methenyltetrahydrofolate <=> 10-Formyltetrahydrofolate. Reaction R01655.
4) 10-Formyltetrahydrofolate => Tetrahydrofolate. Tetrahydrofolate + Formate + ATP <=> ADP + Orthophosphate + 10-Formyltetrahydrofolate (R00943, EC 6.3.4.3). Catalysed by monofunctional C1-tetrahydrofolate synthase, mitochondrial: MTHFD1L (138395728).

Further reactions
  L-Glutamate => L-Glutamyl-tRNA(Glu). tRNA(Glu) + L-Glutamate + ATP <=> L-Glutamyl-tRNA(Glu) + Diphosphate + AMP (R05578, EC 6.1.1.17). Catalysed by glutamyl-tRNA synthetase: EARS2 (138394637); bifunctional glutamyl/prolyl-tRNA synthetase: EPRS1 (138375851).
  Malonyl-[acp] methyl ester => 3-Ketoglutaryl-[acp] methyl ester. Malonyl-[acp] methyl ester + Malonyl-[acyl-carrier protein] <=> 3-Ketoglutaryl-[acp] methyl ester + CO2 + Acyl-carrier protein (R10115, EC 2.3.1.179). Catalysed by 3-oxoacyl-[acyl-carrier-protein] synthase II: OXSM (138386729).
  Glutaryl-[acp] methyl ester => 3-Ketopimeloyl-[acp] methyl ester. Glutaryl-[acp] methyl ester + Malonyl-[acyl-carrier protein] <=> 3-Ketopimeloyl-[acp] methyl ester + CO2 + Acyl-carrier protein (R10119, EC 2.3.1.179). Catalysed by 3-oxoacyl-[acyl-carrier-protein] synthase II: OXSM.
  Riboflavin => FMN. ATP + Riboflavin <=> ADP + FMN (R00549, EC 2.7.1.26). Catalysed by riboflavin kinase: RFK (138387200).
  FMN => FAD. ATP + FMN <=> Diphosphate + FAD (R00161, EC 2.7.7.2). Catalysed by FAD synthetase: FLAD1 (138390805).
  Cob(II)yrinate a,c diamide => Adenosyl cobyrinate a,c diamide. 2 ATP + 2 Cob(II)yrinate a,c diamide + [Reduced NADPH---hemoprotein reductase] <=> 2 Triphosphate + 2 Adenosyl cobyrinate a,c diamide + [Oxidized NADPH---hemoprotein reductase] (R12184, EC 2.5.1.17). Catalysed by cob(I)alamin adenosyltransferase: MMAB (138401460).
  D-Mannose 6-phosphate <=> D-Mannose 1-phosphate (R01818, EC 5.4.2.8). Catalysed by phosphomannomutase: PMM2 (138394695), PMM1 (138396360).
  D-Mannose 1-phosphate => GDP-mannose. GTP + D-Mannose 1-phosphate <=> Diphosphate + GDP-mannose (R00885, EC 2.7.7.13). Catalysed by mannose-1-phosphate guanylyltransferase: GMPPA (138382291), 138385940, GMPPB (138388171).
  Dihydropteroate => Dihydrofolate. ATP + Dihydropteroate + L-Glutamate <=> ADP + Orthophosphate + Dihydrofolate (R02237, EC 6.3.2.17). Catalysed by folylpolyglutamate synthase: FPGS (138388500).
  Dihydrofolate <=> Tetrahydrofolate. Tetrahydrofolate + NAD+ <=> Dihydrofolate + NADH + H+ (R00936, EC 1.5.1.3). Catalysed by dihydrofolate reductase: DHFR (138397896), 138398648.
  Dihydrofolate <=> Tetrahydrofolate. Tetrahydrofolate + NADP+ <=> Dihydrofolate + NADPH + H+ (R00939, EC 1.5.1.3). Catalysed by dihydrofolate reductase: DHFR, 138398648.
  2-Oxo-3-hydroxy-4-phosphobutanoate <=> O-Phospho-4-hydroxy-L-threonine. O-Phospho-4-hydroxy-L-threonine + 2-Oxoglutarate <=> 2-Oxo-3-hydroxy-4-phosphobutanoate + L-Glutamate (R05085, EC 2.6.1.52). Catalysed by phosphoserine aminotransferase: PSAT1 (138387192).
  Pyridoxine phosphate => Pyridoxal phosphate. Pyridoxine phosphate + Oxygen <=> Hydrogen peroxide + Pyridoxal phosphate (R00278, EC 1.4.3.5). Catalysed by pyridoxamine 5'-phosphate oxidase: PNPO (138391505).
  Thiamin monophosphate => Thiamine. Thiamin monophosphate + H2O <=> Thiamine + Orthophosphate (R02135, EC 3.1.3.1). Catalysed by alkaline phosphatase: 138380976, ALPL (138390496).
  Thiamine => Thiamin diphosphate. ATP + Thiamine <=> AMP + Thiamin diphosphate (R00619, EC 2.7.6.2). Catalysed by thiamine pyrophosphokinase: TPK1 (138377096).
  L-Valine <=> 3-Methyl-2-oxobutanoic acid. L-Valine + 2-Oxoglutarate <=> 3-Methyl-2-oxobutanoic acid + L-Glutamate (R01214, EC 2.6.1.42). Catalysed by branched-chain amino acid aminotransferase: BCAT2 (138374709), BCAT1 (138396676).
  3-Aminopropanal => beta-Alanine. 3-Aminopropanal + NAD+ + H2O <=> beta-Alanine + NADH + H+ (R00904, EC 1.2.1.3). Catalysed by aldehyde dehydrogenase (NAD+): ALDH1B1 (138387418), ALDH3A2 (138391853), ALDH2 (138401678).
  7,8-Dihydroneopterin 3'-triphosphate => 7,8-Dihydroneopterin. 7,8-Dihydroneopterin 3'-triphosphate + 3 H2O <=> 7,8-Dihydroneopterin + 3 Orthophosphate (R04620, EC 3.1.3.1). Catalysed by alkaline phosphatase: 138380976, ALPL.
  Phylloquinol => Vitamin K1 epoxide. Gla protein + Vitamin K1 epoxide + H2O <=> Gla protein precursor + Phylloquinol + CO2 + Oxygen (R05144, EC 4.1.1.90). Catalysed by vitamin K-dependent gamma-carboxylase: GGCX (138400159).
  Vitamin K1 epoxide => Phylloquinone. Phylloquinone + Oxidized dithiothreitol + H2O <=> Vitamin K1 epoxide + Dithiothreitol (R03511, EC 1.17.4.4). Catalysed by vitamin-K-epoxide reductase (warfarin-sensitive): VKORC1L1 (138394035), VKORC1 (138394271).
  Phylloquinone => Phylloquinol. Phylloquinone + NADH + H+ <=> Phylloquinol + NAD+ (R03816, EC 1.6.5.2). Catalysed by NAD(P)H dehydrogenase (quinone): NQO1 (138373980).
  Heme => Heme O. Heme + H2O + trans,trans-Farnesyl diphosphate <=> Heme O + Diphosphate (R07411, EC 2.5.1.141). Catalysed by heme o synthase: COX10 (138392432).
  GTP => 7,8-Dihydroneopterin 3'-triphosphate. GTP + H2O <=> 7,8-Dihydroneopterin 3'-triphosphate + Formate (R00424, EC 3.5.4.16). Catalysed by GTP cyclohydrolase IA: GCH1 (138380352).
  7,8-Dihydroneopterin 3'-triphosphate => 6-Pyruvoyltetrahydropterin. 7,8-Dihydroneopterin 3'-triphosphate <=> 6-Pyruvoyltetrahydropterin + Triphosphate (R04286, EC 4.2.3.12). Catalysed by 6-pyruvoyltetrahydropterin/6-carboxytetrahydropterin synthase: PTS (138383823).
  6-Pyruvoyltetrahydropterin => Tetrahydrobiopterin. Tetrahydrobiopterin + 2 NADP+ <=> 6-Pyruvoyltetrahydropterin + 2 NADPH + 2 H+ (R08208, EC 1.1.1.153). Catalysed by sepiapterin reductase: SPR (138399642).
  Menaquinol => 2,3-Epoxymenaquinone. 2,3-Epoxymenaquinone + Gla protein + H2O <=> Menaquinol + Gla protein precursor + CO2 + Oxygen (R09991, EC 4.1.1.90). Catalysed by vitamin K-dependent gamma-carboxylase: GGCX.
  2,3-Epoxymenaquinone => Menaquinone. 2,3-Epoxymenaquinone + Dithiothreitol <=> Menaquinone + Oxidized dithiothreitol + H2O (R09992, EC 1.17.4.4). Catalysed by vitamin-K-epoxide reductase (warfarin-sensitive): VKORC1L1, VKORC1.
  Menaquinone => Menaquinol. Menaquinone + H+ + NADH <=> Menaquinol + NAD+ (R02964, EC 1.6.5.2). Catalysed by NAD(P)H dehydrogenase (quinone): NQO1.
  NAD+ => NADP+. ATP + NAD+ <=> ADP + NADP+ (R00104, EC 2.7.1.23). Catalysed by NAD+ kinase: NADK (138379596), NADK2 (138397948).
  Dihydrofolate <=> Folate. Dihydrofolate + NAD+ <=> Folate + NADH + H+ (R02235, EC 1.5.1.3). Catalysed by dihydrofolate reductase: DHFR, 138398648.
  Folate => Tetrahydrofolate. Tetrahydrofolate + 2 NAD+ <=> Folate + 2 NADH + 2 H+ (R00937, EC 1.5.1.3). Catalysed by dihydrofolate reductase: DHFR, 138398648.
  Tetrahydrofolate <=> THF-L-glutamate. ATP + Tetrahydrofolate + L-Glutamate <=> ADP + Orthophosphate + THF-L-glutamate (R00942, EC 6.3.2.17). Catalysed by folylpolyglutamate synthase: FPGS.
  Folate => Tetrahydrofolate. Tetrahydrofolate + 2 NADP+ <=> Folate + 2 NADPH + 2 H+ (R00940, EC 1.5.1.3). Catalysed by dihydrofolate reductase: DHFR, 138398648.
  Dihydrofolate <=> Folate. Dihydrofolate + NADP+ <=> Folate + NADPH + H+ (R02236, EC 1.5.1.3). Catalysed by dihydrofolate reductase: DHFR, 138398648.
  Enzyme N6-(dihydrolipoyl)lysine <=> Enzyme N6-(lipoyl)lysine. Enzyme N6-(dihydrolipoyl)lysine + NAD+ <=> Enzyme N6-(lipoyl)lysine + NADH + H+ (R07618, EC 1.8.1.4). Catalysed by dihydrolipoyl dehydrogenase: DLD (138376787).
  beta-Carotene => Retinal. beta-Carotene + Oxygen <=> 2 Retinal (R00032, EC 1.13.11.63). Catalysed by beta-carotene 15,15'-dioxygenase: BCO1 (138402108).
  Pyridoxal <=> Pyridoxal phosphate. Pyridoxal phosphate + H2O <=> Pyridoxal + Orthophosphate (R00173, EC 3.1.3.74). Catalysed by pyridoxal phosphatase: PDXP (138396355); pyridoxal phosphate phosphatase PHOSPHO2: PHOSPHO2 (138385315).
  Pyridoxal <=> Pyridoxal phosphate. ATP + Pyridoxal <=> ADP + Pyridoxal phosphate (R00174, EC 2.7.1.35). Catalysed by pyridoxine kinase: PDXK (138387802).
  L-Methionine => S-Adenosyl-L-methionine. Orthophosphate + Diphosphate + S-Adenosyl-L-methionine <=> ATP + L-Methionine + H2O (R00177, EC 2.5.1.6). Catalysed by S-adenosylmethionine synthetase: MAT1A (138376456), MAT2B (138393145), MAT2A (138400237).
  Nicotinate => Nicotinate D-ribonucleotide. Nicotinate D-ribonucleotide + Diphosphate + ADP + Orthophosphate <=> Nicotinate + 5-Phospho-alpha-D-ribose 1-diphosphate + ATP + H2O + H+ (R01724, EC 6.3.4.21). Catalysed by nicotinate phosphoribosyltransferase: NAPRT (138381999).
  Cob(I)alamin => Cobamide coenzyme. ATP + Cob(I)alamin <=> Triphosphate + Cobamide coenzyme (R01492, EC 2.5.1.17). Catalysed by cob(I)alamin adenosyltransferase: MMAB.
  Pyridoxine <=> Pyridoxine phosphate. ATP + Pyridoxine <=> ADP + Pyridoxine phosphate (R01909, EC 2.7.1.35). Catalysed by pyridoxine kinase: PDXK.
  Pyridoxine <=> Pyridoxine phosphate. Pyridoxine + Orthophosphate <=> Pyridoxine phosphate + H2O (R01911, EC 3.1.3.74). Catalysed by pyridoxal phosphatase: PDXP; pyridoxal phosphate phosphatase PHOSPHO2: PHOSPHO2.
  L-Cysteine => [Enzyme]-S-sulfanylcysteine. [Enzyme]-cysteine + L-Cysteine <=> [Enzyme]-S-sulfanylcysteine + L-Alanine (R07460, EC 2.8.1.7). Catalysed by cysteine desulfurase: NFS1 (138400516).
  Retinol <=> Retinal. Retinol + NADP+ <=> Retinal + NADPH + H+ (R08379, EC 1.1.1.300). Catalysed by retinol dehydrogenase 12: RDH12 (138380697); retinol dehydrogenase 13: RDH13 (138374392).
  7,8-Dihydrobiopterin => Tetrahydrobiopterin. Tetrahydrobiopterin + NADP+ <=> 7,8-Dihydrobiopterin + NADPH + H+ (R11765, EC 1.5.1.3). Catalysed by dihydrofolate reductase: DHFR, 138398648.
  THF-polyglutamate <=> THF-polyglutamate. ATP + THF-polyglutamate(n) + L-Glutamate <=> ADP + Orthophosphate + THF-polyglutamate(n+1) (R04241, EC 6.3.2.17). Catalysed by folylpolyglutamate synthase: FPGS.
  THF-polyglutamate => Tetrahydrofolate. THF-polyglutamate + (n-1) H2O <=> Tetrahydrofolate + (n-1) L-Glutamate (R04242, EC 3.4.19.9). Catalysed by gamma-glutamyl hydrolase: GGH (138381858).

Modules complete in this genome
  Ubiquinone biosynthesis, eukaryotes, 4-hydroxybenzoate + polyprenyl-PP => ubiquinone (M00128)
  Ascorbate biosynthesis, animals, glucose-1P => ascorbate (M00129)
  Adenine ribonucleotide biosynthesis, IMP => ADP,ATP (M00049)
  Pyrimidine ribonucleotide biosynthesis, UMP => UDP/UTP,CDP/CTP (M00052)
  Glutathione biosynthesis, glutamate => glutathione (M00118)
  Coenzyme A biosynthesis, pantothenate => CoA (M00120)
  Heme biosynthesis, animals and fungi, glycine => heme (M00868)
  Tetrahydrobiopterin biosynthesis, GTP => BH4 (M00842)
  Lipoic acid biosynthesis, eukaryotes, octanoyl-ACP => dihydrolipoyl-H (M00882)
  Lipoic acid biosynthesis, animals and bacteria, octanoyl-ACP => dihydrolipoyl-H => dihydrolipoyl-E2 (M00883)
  Molybdenum cofactor biosynthesis, GTP => molybdenum cofactor (M00880)
  NAD biosynthesis, tryptophan => quinolinate => NAD (M00912)
